Murein Biosynthesis in an organism or community that the file does not name
Subsystem of SRR9221904.asm1 (Gibbons-Lab/2021_microbiome_course_data), a genome-scale metabolic model of an organism or community that the file does not name. It holds 10 reactions and 8 genes.
The model file names no subsystems; reactions are grouped by the subsystem or pathway that their identifiers have in BiGG, VMH, KEGG or MetaCyc, so a group may be only a fragment of its pathway.

1. Murein D,D-carboxypeptidase (murein5p3p) (periplasm), EC 3.4.16.4
   H2O + Two linked disacharide pentapeptide and tripeptide murein units (uncrosslinked, middle of chain) => D-Alanine + Two linked disacharide tetrapeptide and tripeptide murein units (uncrosslinked, middle of chain)  (periplasm)
   Genes: k79_44_1 or k79_54_47

2. Murein polymerizing transglycosylase
   2 Undecaprenyl-diphospho-N-acetylmuramoyl-(N-acetylglucosamine)-L-ala-D-glu-meso-2,6-diaminopimeloyl-D-ala-D-ala [cytosol] => 2 H+ [cytosol] + Two linked disacharide pentapeptide murein units (uncrosslinked, middle of chain) [periplasm] + 2 Undecaprenyl diphosphate [cytosol]
   Genes: k79_100_85 or k79_11_62 or k79_11_66 or k79_51_30 or (k79_100_85 and k79_11_66) or (k79_11_66 and k79_51_30)

3. Murein crosslinking transpeptidase 1A:(A2pm->D-ala) (periplasm)
   Two linked disacharide pentapeptide murein units (uncrosslinked, middle of chain) => D-Alanine + Two disacharide linked murein units, pentapeptide crosslinked tetrapeptide (A2pm->D-ala) (middle of chain)  (periplasm)
   Genes: k79_100_85 or k79_11_61 or k79_11_62 or k79_42_13 or k79_51_30

4. Murein D,D-carboxypeptidase (murein5px4p) (periplasm), EC 3.4.16.4
   H2O + Two disacharide linked murein units, pentapeptide crosslinked tetrapeptide (A2pm->D-ala) (middle of chain) => D-Alanine + Two disacharide linked murein units, tetrapeptide corsslinked tetrapeptide (A2pm->D-ala) (middle of chain)  (periplasm)
   Genes: k79_44_1 or k79_54_47

5. Murein crosslinking transpeptidase 1B:(A2pm->A2pm) (periplasm)
   Two linked disacharide pentapeptide murein units (uncrosslinked, middle of chain) => D-Alanyl-D-alanine + Two disacharide linked murein units, pentapeptide corsslinked tripeptide (A2pm->A2pm) (middle of chain)  (periplasm)
   Genes: k79_100_85 or k79_11_62 or k79_42_13 or k79_51_30

6. Murein D,D-carboxypeptidase (murein5p5p) (periplasm), EC 3.4.16.4
   H2O + Two linked disacharide pentapeptide murein units (uncrosslinked, middle of chain) => D-Alanine + Two linked disacharide pentapeptide and tetrapeptide murein units (uncrosslinked, middle of chain)  (periplasm)
   Genes: k79_44_1 or k79_54_47

7. Murein D,D-carboxypeptidase (murein5p4p) (periplasm), EC 3.4.16.4
   H2O + Two linked disacharide pentapeptide and tetrapeptide murein units (uncrosslinked, middle of chain) => D-Alanine + Two linked disacharide tetrapeptide murein units (uncrosslinked, middle of chain)  (periplasm)
   Genes: k79_44_1 or k79_54_47

8. Murein polymerizing transglycosylase 2 (three linked units)
   Two linked disacharide pentapeptide murein units (uncrosslinked, middle of chain) [periplasm] + Undecaprenyl-diphospho-N-acetylmuramoyl-(N-acetylglucosamine)-L-ala-D-glu-meso-2,6-diaminopimeloyl-D-ala-D-ala [cytosol] => H+ [cytosol] + Three linked disacharide pentapeptide murein units (uncrosslinked, middle of chain) [periplasm] + Undecaprenyl diphosphate [cytosol]
   Genes: k79_100_85 or k79_11_66 or k79_51_30 or (k79_100_85 and k79_11_66) or (k79_11_66 and k79_51_30)

9. Murein crosslinking transpeptidase 1A:(A2pm->D-ala) (periplasm)
   Three linked disacharide pentapeptide murein units (uncrosslinked, middle of chain) => 2 D-Alanine + Three disacharide linked murein units (pentapeptide crosslinked tetrapeptide (A2pm->D-ala) tetrapeptide corsslinked tetrapeptide (A2pm->D-ala)) (middle of chain)  (periplasm)
   Genes: k79_100_85 or k79_11_61 or k79_11_62 or k79_42_13 or k79_51_30

10. Murein D,D-carboxypeptidase (murein5px4px4p) (periplasm), EC 3.4.16.4
   H2O + Three disacharide linked murein units (pentapeptide crosslinked tetrapeptide (A2pm->D-ala) tetrapeptide corsslinked tetrapeptide (A2pm->D-ala)) (middle of chain) => D-Alanine + Three disacharide linked murein units (tetrapeptide crosslinked tetrapeptide (A2pm->D-ala) & tetrapeptide corsslinked tetrapeptide (A2pm->D-ala)) (middle of chain)  (periplasm)
   Genes: k79_44_1 or k79_54_47